Marvinbryantia_formatexigens_I_52_DSM_14469 (TobyL98/RP2_gutFBA): Urea cycle
Organism: Marvinbryantia formatexigens
5 reactions and 6 genes.

1. N-acetylglutamate synthase, EC 2.3.1.1
   L-glutamate(1-) + Acetyl-CoA → H+ + CoA + N-acetyl-L-glutamate(2-)  (cytosol)
   Genes: 478749.5.peg.2448 or 478749.5.peg.2449

2. N-acetyl-g-glutamyl-phosphate reductase, EC 1.2.1.38
   NADP+ + phosphate + 2-acetamido-5-oxopentanoate ⇌ H+ + NADPH + N-acetyl-L-gamma-glutamyl phosphate(3-)  (cytosol)
   Genes: 478749.5.peg.2447

3. L-glutamate 5-semialdehyde dehydratase (spontaneous)
   L-Glutamate 5-semialdehyde → H+ + H2O + 1-Pyrroline-5-carboxylate  (cytosol)

4. ornithine carbamoyltransferase, EC 2.1.3.3
   Carbamoyl phosphate + Ornithine ⇌ H+ + phosphate + L-citrulline  (cytosol)
   Genes: 478749.5.peg.1577 or 478749.5.peg.873

5. Ornithine Decarboxylase, EC 4.1.1.17
   H+ + Ornithine → CO2 + Putrescine  (cytosol)
   Genes: 478749.5.peg.2965

Genes: 478749.5.peg.2448, 478749.5.peg.2449, 478749.5.peg.2447, 478749.5.peg.1577, 478749.5.peg.873, 478749.5.peg.2965